AGORA2 Rhodococcus equi NBRC 101255: Glycolysis/gluconeogenesis
Organism: Rhodococcus equi NBRC 101255
29 reactions and 57 genes.

reaction | equation | compartment | EC | gene rule | PMID
alcohol dehydrogenase (ethanol) | Ethanol + NAD+ <=> Acetaldehyde + H+ + NADH | cytosol | 1.1.1.1, 1.1.1.71 | (g.208134.CDS.1119 or g.208134.CDS.3108 or g.208134.CDS.1807 or g.208134.CDS.4785 or g.208134.CDS.3976 or g.208134.CDS.2958 or g.208134.CDS.915 or g.208134.CDS.3977 or g.208134.CDS.4742 or g.208134.CDS.3602 or g.208134.CDS.3601 or g.208134.CDS.2532 or g.208134.CDS.3590 or g.208134.CDS.2864 or g.208134.CDS.3373 or g.208134.CDS.988) or (g.208134.CDS.3373 or g.208134.CDS.988 or g.208134.CDS.3601 or g.208134.CDS.3602 or g.208134.CDS.2864 or g.208134.CDS.2532 or g.208134.CDS.3590 or g.208134.CDS.4785 or g.208134.CDS.3976 or g.208134.CDS.2958 or g.208134.CDS.915 or g.208134.CDS.3977 or g.208134.CDS.4742 or g.208134.CDS.3108 or g.208134.CDS.1119 or g.208134.CDS.1807) | -
Aldehyde Dehydrogenase (Acetaldehyde, NAD) | Acetaldehyde + H2O + NAD+ => Acetate + 2 H+ + NADH | cytosol | 1.2.1.3, 1.2.1.5 | g.208134.CDS.2763 or g.208134.CDS.3468 or g.208134.CDS.806 or g.208134.CDS.3225 or g.208134.CDS.883 or g.208134.CDS.3374 or g.208134.CDS.1501 or g.208134.CDS.961 or g.208134.CDS.4406 | -
Acetyl Coenzyme A Synthetase | Acetate + ATP + CoA => Acetyl-CoA + AMP + Diphosphate | cytosol | 6.2.1.1 | g.208134.CDS.111 or g.208134.CDS.1654 | -
pyruvate dehydrogenase (dihydrolipoamide) reversible | S-Acetyldihydrolipoamide + CoA <=> Acetyl-CoA + dihydrolipoamide | cytosol | 2.3.1.12 | g.208134.CDS.1709 | -
pyruvate dehydrogenase (dihydrolipoamide dehydrogenase) | dihydrolipoamide + NAD+ => H+ + lipoamide + NADH | cytosol | 1.8.1.4 | g.208134.CDS.3184 or g.208134.CDS.3937 | -
Enolase | D-Glycerate 2-phosphate <=> H2O + Phosphoenolpyruvate | cytosol | 4.2.1.11 | g.208134.CDS.1612 or g.208134.CDS.3568 | -
Pyruvate Kinase | ADP + H+ + Phosphoenolpyruvate => ATP + Pyruvate | cytosol | 2.7.1.40 | g.208134.CDS.2627 | -
L-Lactate Dehydrogenase | L-lactate + NAD+ <=> H+ + NADH + Pyruvate | cytosol | 1.1.1.27 | (g.208134.CDS.3537 or g.208134.CDS.4675) or (g.208134.CDS.3537 or g.208134.CDS.4675) | -
phosphoenolpyruvate synthase | ATP + H2O + Pyruvate => AMP + 2 H+ + Phosphoenolpyruvate + phosphate | cytosol | 2.7.9.2 | g.208134.CDS.1465 | -
fructose-1-phosphate kinase | ATP + D-Fructose 1-phosphate => ADP + D-Fructose 1,6-bisphosphate + H+ | cytosol | 2.7.1.56 | (g.208134.CDS.1991 and g.208134.CDS.1991) or g.208134.CDS.4134 | -
Fructose-Bisphosphate Aldolase | D-Fructose 1,6-bisphosphate <=> Dihydroxyacetone phosphate + Glyceraldehyde 3-phosphate | cytosol | 4.1.2.13 | g.208134.CDS.4814 | -
Triose-Phosphate Isomerase | Dihydroxyacetone phosphate <=> Glyceraldehyde 3-phosphate | cytosol | 5.3.1.1 | g.208134.CDS.2000 | -
Glyceraldehyde-3-Phosphate Dehydrogenase | Glyceraldehyde 3-phosphate + NAD+ + phosphate <=> 3-Phospho-D-glyceroyl phosphate + H+ + NADH | cytosol | 1.2.1.12, 1.2.1.59 | g.208134.CDS.2757 | -
Acylphosphatase | 3-Phospho-D-glyceroyl phosphate + H2O => 3-Phospho-D-glycerate + H+ + phosphate | cytosol | 3.6.1.7 | g.208134.CDS.3470 | -
Phosphoglycerate Kinase | 3-Phospho-D-glycerate + ATP <=> 3-Phospho-D-glyceroyl phosphate + ADP | cytosol | 2.7.2.3 | g.208134.CDS.2807 | -
Diphosphoglyceromutase | 3-Phospho-D-glyceroyl phosphate <=> 2,3-bisphosphonato-D-glycerate(5-) + H+ | cytosol | 5.4.2.4 | g.208134.CDS.3693 or g.208134.CDS.3856 | -
D-Glyceraldehyde-3-phosphate:NADP+ oxidoreductase(phosphorylating) | Glyceraldehyde 3-phosphate + NADP+ + phosphate <=> 3-Phospho-D-glyceroyl phosphate + H+ + NADPH | cytosol | 1.2.1.13, 1.2.1.59 | g.208134.CDS.4192 | -
Phosphoglycerate Mutase | D-Glycerate 2-phosphate <=> 3-Phospho-D-glycerate | cytosol | 5.4.2.1, 5.4.2.11, 5.4.2.12 | g.208134.CDS.3109 or g.208134.CDS.2112 or g.208134.CDS.1336 | -
Fructose-Bisphosphatase | D-Fructose 1,6-bisphosphate + H2O => D-Fructose 6-phosphate + phosphate | cytosol | 3.1.3.11 | g.208134.CDS.1313 | -
beta-D-Glucose 6-phosphate ketol-isomerase | beta-D-glucose 6-phosphate <=> D-Fructose 6-phosphate | cytosol | 5.3.1.9 | g.208134.CDS.1197 | -
Phosphofructokinase | ATP + D-Fructose 6-phosphate => ADP + D-Fructose 1,6-bisphosphate + H+ | cytosol | 2.7.1.11 | g.208134.CDS.3960 | -
Glucose-6-Phosphate Isomerase | D-Glucose 6-phosphate <=> D-Fructose 6-phosphate | cytosol | 5.3.1.9 | g.208134.CDS.1197 | -
glucose-1-phosphate adenylyltransferase | ATP + D-Glucose 1-phosphate + H+ => ADP alpha-D-glucoside(2-) + Diphosphate | cytosol | 2.7.7.27 | unknown gene and g.208134.CDS.1644 | -
Phosphoenolpyruvate Carboxykinase (GTP) | GTP + Oxaloacetate => CO2 + GDP + Phosphoenolpyruvate | cytosol | 4.1.1.32 | g.208134.CDS.4578 or g.208134.CDS.2959 | -
Phosphofructokinase | ATP + D-Tagatose 6-phosphate => ADP + H+ + D-Tagatose 1,6-biphosphate | cytosol | 2.7.1.11 | (g.208134.CDS.1991 and g.208134.CDS.1991) or g.208134.CDS.3960 or g.208134.CDS.4134 | -
Phosphoglucomutase | D-Glucose 1-phosphate <=> D-Glucose 6-phosphate | cytosol | 5.4.2.2, 5.4.2.5, 5.4.2.8 | g.208134.CDS.3275 or g.208134.CDS.3718 | -
alpha-D-Glucose 6-phosphate ketol-isomerase | D-Glucose 6-phosphate <=> beta-D-glucose 6-phosphate | cytosol | 5.3.1.9 | g.208134.CDS.1197 | -
phosphoglucomutase | beta D-Glucose 1-phosphate <=> beta-D-glucose 6-phosphate | cytosol | 5.4.2.2 | g.208134.CDS.3718 or g.208134.CDS.3718 | -
D-Glyceraldehyde:NAD+ Oxidoreductase Ec:1.2.1.3 | D-Glyceraldehyde + H2O + NAD+ <=> D-glycerate + 2 H+ + NADH | cytosol | 1.2.1.3 | g.208134.CDS.4406 or g.208134.CDS.961 or g.208134.CDS.1501 or g.208134.CDS.883 or g.208134.CDS.3374 or g.208134.CDS.3225 or g.208134.CDS.806 or g.208134.CDS.2763 or g.208134.CDS.3468 | -

Genes: g.208134.CDS.111, g.208134.CDS.1654, g.208134.CDS.3470, g.208134.CDS.1119, g.208134.CDS.3108, g.208134.CDS.1807, g.208134.CDS.4785, g.208134.CDS.3976, g.208134.CDS.2958, g.208134.CDS.915, g.208134.CDS.3977, g.208134.CDS.4742, g.208134.CDS.3602, g.208134.CDS.3601, g.208134.CDS.2532, g.208134.CDS.3590, g.208134.CDS.2864, g.208134.CDS.3373, g.208134.CDS.988, g.208134.CDS.2763, g.208134.CDS.3468, g.208134.CDS.806, g.208134.CDS.3225, g.208134.CDS.883, g.208134.CDS.3374, g.208134.CDS.1501, g.208134.CDS.961, g.208134.CDS.4406, g.208134.CDS.3693, g.208134.CDS.3856, g.208134.CDS.1612, g.208134.CDS.3568, g.208134.CDS.4814, g.208134.CDS.1313, g.208134.CDS.1991, g.208134.CDS.4134, g.208134.CDS.1197, g.208134.CDS.2757, g.208134.CDS.4192, g.208134.CDS.1644, g.208134.CDS.3537, g.208134.CDS.4675, g.208134.CDS.1709, g.208134.CDS.3184, g.208134.CDS.3937, g.208134.CDS.4578, g.208134.CDS.2959, g.208134.CDS.3960, g.208134.CDS.2807, g.208134.CDS.3109, g.208134.CDS.2112, g.208134.CDS.1336, g.208134.CDS.3275, g.208134.CDS.3718, g.208134.CDS.1465, g.208134.CDS.2627, g.208134.CDS.2000